One subsystem of SRR9205925.asm1 (Gibbons-Lab/2021_microbiome_course_data), a genome-scale metabolic model of an organism or community that the file does not name: 4 reactions and 1 gene.
The model file names no subsystems; reactions are grouped by the subsystem or pathway that their identifiers have in BiGG, VMH, KEGG or MetaCyc, so a group may be only a fragment of its pathway.

1. Hydroxymethylglutaryl CoA reductase, EC 1.1.1.34
   CoA + R Mevalonate + 2 NADP+ ⇌ 2 H+ + Hydroxymethylglutaryl CoA + 2 NADPH  (cytosol)

2. Mevalonate kinase  atp, EC 2.7.1.36
   ATP + R Mevalonate → R 5 Phosphomevalonate + ADP + H+  (cytosol)
   Genes: k141_70_12

3. Phosphomevalonate kinase, EC 2.7.4.2
   R 5 Phosphomevalonate + ATP → R 5 Diphosphomevalonate + ADP  (cytosol)

4. Diphosphomevalonate decarboxylase, EC 4.1.1.33
   R 5 Diphosphomevalonate + ATP → ADP + CO2 + Isopentenyl diphosphate + Phosphate  (cytosol)

Subsystem: Sterol Biosynthesis